Purine metabolism (De novo) in an organism or community that the file does not name
Subsystem of SRR9220099.asm1 (Gibbons-Lab/2021_microbiome_course_data), a genome-scale metabolic model of an organism or community that the file does not name. It holds 3 reactions and 4 genes.
The model file names no subsystems; reactions are grouped by the subsystem or pathway that their identifiers have in BiGG, VMH, KEGG or MetaCyc, so a group may be only a fragment of its pathway.

- ATP + Glycine + 5-Phospho-beta-D-ribosylamine ⇌ ADP + N1-(5-Phospho-D-ribosyl)glycinamide + H+ + Phosphate in the cytosol. Phosphoribosylamine---glycine ligase (EC 6.3.4.13), encoded by k141_192_28. KEGG R04144; MetaNetX MNXR103139.
- ATP + 2-(Formamido)-N1-(5-phospho-D-ribosyl)acetamidine → ADP + 5-amino-1-(5-phospho-D-ribosyl)imidazole + Phosphate + H+ in the cytosol. Phosphoribosylformylglycinamidine cyclo-ligase (EC 6.3.3.1), encoded by k141_27_14. Rhea 23032, 23033; MetaNetX MNXR138720.
- 5-amino-1-(5-phospho-D-ribosyl)imidazole + ATP + CO2 + H2O → 5-amino-1-(5-phospho-D-ribosyl)imidazole-4-carboxylate + ADP + 2 H+ + Phosphate in the cytosol. Phosphoribosylaminoimidazole carboxylase  ATP dependent, encoded by k141_22_24 and k141_22_25. MetaNetX MNXR95643.

Genes: k141_22_24, k141_22_25, k141_192_28, k141_27_14